Cardiolipin Biosynthesis CL(11:0/i-13:0/i-19:0/i-24:0) (SMP0187511)

Organism: Homo sapiens
Category: Metabolite Pathway / Metabolic

Description:
Cardiolipin (CL) is an important component of the inner mitochondrial membrane where it constitutes about 20% of the total lipid composition. It is essential for the optimal function of numerous enzymes that are involved in mitochondrial energy metabolism (Wikipedia). Cardiolipin biosynthesis occurs mainly in the mitochondria, but there also exists an alternative synthesis route for CDP-diacylglycerol that takes place in the endoplasmic reticulum. This second route may supplement this pathway. All membrane-localized enzymes are coloured dark green in the image. First, dihydroxyacetone phosphate (or glycerone phosphate) from glycolysis is used by the cytosolic enzyme glycerol-3-phosphate dehydrogenase [NAD(+)] to synthesize sn-glycerol 3-phosphate. Second, the mitochondrial outer membrane enzyme glycerol-3-phosphate acyltransferase esterifies an acyl-group to the sn-1 position of sn-glycerol 3-phosphate to form 1-acyl-sn-glycerol 3-phosphate (lysophosphatidic acid or LPA). Third, the enzyme 1-acyl-sn-glycerol-3-phosphate acyltransferase converts LPA into phosphatidic acid (PA or 1,2-diacyl-sn-glycerol 3-phosphate) by esterifying an acyl-group to the sn-2 position of the glycerol backbone. PA is then transferred to the inner mitochondrial membrane to continue cardiolipin synthesis. Fourth, magnesium-dependent phosphatidate cytidylyltransferase catalyzes the conversion of PA into CDP-diacylglycerol. Fifth, CDP-diacylglycerol--glycerol-3-phosphate 3-phosphatidyltransferase synthesizes phosphatidylglycerophosphate (PGP). Sixth, phosphatidylglycerophosphatase and protein-tyrosine phosphatase dephosphorylates PGP to form phosphatidylglycerol (PG). Last, cardiolipin synthase catalyzes the synthesis of cardiolipin by transferring a phosphatidyl group from a second CDP-diacylglycerol to PG. It requires a divalent metal cation cofactor.

Reactions among these elements:
1. Dihydroxyacetone phosphate + NADH => Glycerol 3-phosphate + NAD; catalysed by Glycerol-3-phosphate dehydrogenase [NAD(+)], cytoplasmic (GPD1)

Proteins:
Glycerol-3-phosphate dehydrogenase [NAD(+)], cytoplasmic (GPD1, P21695); 1-Acyl-sn-glycerol-3-phosphate acyltransferase epsilon (AGPAT5, Q9NUQ2); Phosphatidate cytidylyltransferase 2 (CDS2, O95674); CDP-diacylglycerol--glycerol-3-phosphate 3-phosphatidyltransferase, mitochondrial (PGS1, Q32NB8); Phosphatidylglycerophosphatase and protein-tyrosine phosphatase 1 (PTPMT1, Q8WUK0); Cardiolipin synthase (CRLS1, Q9UJA2); Glycerol-3-phosphate acyltransferase

Genes in the diagram:
GPAM

Metabolites:
CDP-DG(i-19:0/i-24:0); Coenzyme A; Cytidine monophosphate; Cytidine triphosphate; Dihydroxyacetone phosphate; Glycerol 3-phosphate; Hydrogen Ion; Isotridecanoyl-CoA; NAD; NADH; PG(16:0/16:0); Phosphate; Pyrophosphate; Undecanoyl-CoA; Water

References:
PMID 16678169, PMID 21173190, PMID 22409430, PMID 18238778, PMID 16460752, PMID 24549054, PMID 7772607, PMID 14702039, PMID 17974005